A KEGG organism pathway
Organism: Caballeronia sp. NK8 (Prokaryotes > Bacteria > Betaproteobacteria > Caballeronia)
Derived from the reference map by orthology, which does not show that the pathway is active here.

Reactions:
  Salicylate => 2,5-Dihydroxybenzoate. Salicylate + NADH + Oxygen + H+ <=> 2,5-Dihydroxybenzoate + NAD+ + H2O (R07709, EC 1.14.13.172). Catalysed by salicylate 5-hydroxylase large subunit: NK8_48060; salicylate 5-hydroxylase small subunit: NK8_48070.
  Salicylate => 2,5-Dihydroxybenzoate. Salicylate + NADPH + Oxygen + H+ <=> 2,5-Dihydroxybenzoate + NADP+ + H2O (R07710, EC 1.14.13.172). Catalysed by salicylate 5-hydroxylase large subunit: NK8_48060; salicylate 5-hydroxylase small subunit: NK8_48070.
  1-Hydroxymethylnaphthalene => 1-Naphthaldehyde. 1-Hydroxymethylnaphthalene + NAD+ <=> 1-Naphthaldehyde + NADH + H+ (R06917, EC 1.1.1.1). Catalysed by S-(hydroxymethyl)glutathione dehydrogenase / alcohol dehydrogenase: NK8_05640; alcohol dehydrogenase, propanol-preferring: NK8_35180, adhP (NK8_67350), NK8_71770, adhP (NK8_82540).
  (2-Naphthyl)methanol => 2-Naphthaldehyde. (2-Naphthyl)methanol + NAD+ <=> 2-Naphthaldehyde + NADH + H+ (R06927, EC 1.1.1.1). Catalysed by S-(hydroxymethyl)glutathione dehydrogenase / alcohol dehydrogenase: NK8_05640; alcohol dehydrogenase, propanol-preferring: NK8_35180, adhP, NK8_71770.

Name of this pathway: Naphthalene degradation - Caballeronia sp. NK8
KEGG pathway cabk00626
Class: Metabolism > Xenobiotics biodegradation and metabolism
